A KEGG organism pathway
Organism: Cupriavidus sp. ISTL7 (Prokaryotes > Bacteria > Betaproteobacteria > Cupriavidus)
The steps and any description are KEGG's general ones. This genome's genes are matched to them by orthology.
Only part of this genome's gene assignments is listed here.

## Reactions
- L-Formylkynurenine => L-Kynurenine. L-Formylkynurenine + H2O <=> Formate + L-Kynurenine (R01959, EC 3.5.1.9). Catalysed by arylformamidase: kynB (IC580_03060).
- Indole-3-acetaldehyde => Indole-3-acetate. Indole-3-acetaldehyde + NAD+ + H2O <=> Indole-3-acetate + NADH + H+ (R02678, EC 1.2.1.3). Catalysed by aldehyde dehydrogenase (NAD+): IC580_06440, IC580_10430.
- (Indol-3-yl)acetamide => Indole-3-acetate. (Indol-3-yl)acetamide + H2O <=> Indole-3-acetate + Ammonia (R03096, EC 3.5.1.4). Catalysed by amidase: IC580_19300.
- Formylanthranilate => Anthranilate. Formylanthranilate + H2O <=> Formate + Anthranilate (R00988, EC 3.5.1.9). Catalysed by arylformamidase: kynB.
- Acetoacetyl-CoA => Acetyl-CoA. 2 Acetyl-CoA <=> CoA + Acetoacetyl-CoA (R00238, EC 2.3.1.9). Catalysed by acetyl-CoA C-acetyltransferase: IC580_00455, IC580_08185, IC580_08205.
- 5-Hydroxy-N-formylkynurenine => 5-Hydroxykynurenine. 5-Hydroxy-N-formylkynurenine + H2O <=> 5-Hydroxykynurenine + Formate (R04911, EC 3.5.1.9). Catalysed by arylformamidase: kynB.
- 5-Hydroxyindoleacetaldehyde => 5-Hydroxyindoleacetate. 5-Hydroxyindoleacetaldehyde + NAD+ + H2O <=> 5-Hydroxyindoleacetate + H+ + NADH (R04903, EC 1.2.1.3). Catalysed by aldehyde dehydrogenase (NAD+): IC580_06440, IC580_10430.

This pathway is Tryptophan metabolism - Cupriavidus sp. ISTL7.
KEGG pathway cupr00380
Class: Metabolism > Amino acid metabolism
